Ascorbate and aldarate metabolism in Shigella dysenteriae CDC 74 1112
Subsystem of AGORA2 Shigella dysenteriae CDC 74 1112, a genome-scale metabolic model of Shigella dysenteriae CDC 74 1112, version 2.01. It holds 3 reactions and 2 genes.

1. L-ascorbate 6-phosphate lactonase (ASCBPL), EC 3.1.1.-
   L-ascorbate-6-phosphate + H2O => 3-keto-L-gulonate-6-phosphate + H+  (cytosol)
   Genes: SDB_RS15110

2. 5-dehydro-4-deoxyglucarate aldolase (GLCRAL), EC 4.1.2.20
   5-Dehydro-4-deoxy-D-glucarate => 2-Hydroxy-3-oxopropanoate + Pyruvate  (cytosol)
   Genes: SDB_RS12465

3. 2-dehydro-3-deoxyglucarate aldolase (EC 4.1.2.20) (2DH3DGLCA)
   2-Hydroxy-3-oxopropanoate + Pyruvate <=> 2-Dehydro-3-deoxy-D-glucarate  (cytosol)
   Genes: SDB_RS12465

Genes: SDB_RS12465, SDB_RS15110